A KEGG organism pathway
Organism: Moraxella nasovis (Prokaryotes > Bacteria > other Gammaproteobacteria > Moraxella) (part 1 of 2)
Derived from the reference map by orthology, which does not show that the pathway is active here.

Reaction sequence 1
(1) Pyruvate <=> (S)-2-Acetolactate. (S)-2-Acetolactate + CO2 <=> 2 Pyruvate (R00226, EC 2.2.1.6). Catalysed by acetolactate synthase I/II/III large subunit: LU293_06700; acetolactate synthase I/III small subunit: ilvN (LU293_06705).
(2) (S)-2-Acetolactate <=> 3-Hydroxy-3-methyl-2-oxobutanoic acid (R05071, EC 1.1.1.86). Catalysed by ketol-acid reductoisomerase: ilvC (LU293_06730).
(3) 3-Hydroxy-3-methyl-2-oxobutanoic acid <=> (R)-2,3-Dihydroxy-3-methylbutanoate. (R)-2,3-Dihydroxy-3-methylbutanoate + NADP+ <=> 3-Hydroxy-3-methyl-2-oxobutanoic acid + NADPH + H+ (R04440, EC 1.1.1.86). Catalysed by ketol-acid reductoisomerase: ilvC.
Alternative to steps 2-3: (S)-2-Acetolactate => (R)-2,3-Dihydroxy-3-methylbutanoate. (R)-2,3-Dihydroxy-3-methylbutanoate + NADP+ <=> (S)-2-Acetolactate + NADPH + H+ (R04439, EC 1.1.1.86). Catalysed by ketol-acid reductoisomerase: ilvC.
(4) (R)-2,3-Dihydroxy-3-methylbutanoate <=> 3-Methyl-2-oxobutanoic acid. (R)-2,3-Dihydroxy-3-methylbutanoate <=> 3-Methyl-2-oxobutanoic acid + H2O (R04441, EC 4.2.1.9). Catalysed by dihydroxy-acid dehydratase: ilvD (LU293_00920).
(5) 3-Methyl-2-oxobutanoic acid <=> L-Valine. L-Valine + 2-Oxoglutarate <=> 3-Methyl-2-oxobutanoic acid + L-Glutamate (R01214, EC 2.6.1.42). Catalysed by branched-chain amino acid aminotransferase: LU293_09265.
(6) New starting compound: 2-Oxobutanoate <=> (S)-2-Aceto-2-hydroxybutanoate. Pyruvate + 2-Oxobutanoate <=> (S)-2-Aceto-2-hydroxybutanoate + CO2 (R08648, EC 2.2.1.6). Catalysed by acetolactate synthase I/II/III large subunit: LU293_06700; acetolactate synthase I/III small subunit: ilvN.
(7) (S)-2-Aceto-2-hydroxybutanoate <=> (R)-3-Hydroxy-3-methyl-2-oxopentanoate (R05069, EC 1.1.1.86). Catalysed by ketol-acid reductoisomerase: ilvC.
(8) (R)-3-Hydroxy-3-methyl-2-oxopentanoate <=> (R)-2,3-Dihydroxy-3-methylpentanoate. (R)-2,3-Dihydroxy-3-methylpentanoate + NADP+ <=> (R)-3-Hydroxy-3-methyl-2-oxopentanoate + NADPH + H+ (R05068, EC 1.1.1.86). Catalysed by ketol-acid reductoisomerase: ilvC.
(9) (R)-2,3-Dihydroxy-3-methylpentanoate <=> (S)-3-Methyl-2-oxopentanoic acid. (R)-2,3-Dihydroxy-3-methylpentanoate <=> (S)-3-Methyl-2-oxopentanoic acid + H2O (R05070, EC 4.2.1.9). Catalysed by dihydroxy-acid dehydratase: ilvD.
(10) (S)-3-Methyl-2-oxopentanoic acid <=> L-Isoleucine. L-Isoleucine + 2-Oxoglutarate <=> (S)-3-Methyl-2-oxopentanoic acid + L-Glutamate (R02199, EC 2.6.1.42). Catalysed by branched-chain amino acid aminotransferase: LU293_09265.

Reaction sequence 2
(1) 5-Phospho-alpha-D-ribose 1-diphosphate <=> 1-(5-Phospho-D-ribosyl)-ATP. 1-(5-Phospho-D-ribosyl)-ATP + Diphosphate <=> ATP + 5-Phospho-alpha-D-ribose 1-diphosphate (R01071, EC 2.4.2.17). Catalysed by ATP phosphoribosyltransferase: hisG (LU293_06060).
(2) 1-(5-Phospho-D-ribosyl)-ATP <=> Phosphoribosyl-AMP. 1-(5-Phospho-D-ribosyl)-ATP + H2O <=> Phosphoribosyl-AMP + Diphosphate (R04035, EC 3.6.1.31). Catalysed by phosphoribosyl-AMP cyclohydrolase / phosphoribosyl-ATP pyrophosphohydrolase: hisIE (LU293_05760).
(3) Phosphoribosyl-AMP <=> 5-(5-Phospho-D-ribosylaminoformimino)-1-(5-phosphoribosyl)-imidazole-4-carboxamide. Phosphoribosyl-AMP + H2O <=> 5-(5-Phospho-D-ribosylaminoformimino)-1-(5-phosphoribosyl)-imidazole-4-carboxamide (R04037, EC 3.5.4.19). Catalysed by phosphoribosyl-AMP cyclohydrolase / phosphoribosyl-ATP pyrophosphohydrolase: hisIE.
(4) 5-(5-Phospho-D-ribosylaminoformimino)-1-(5-phosphoribosyl)-imidazole-4-carboxamide <=> N-(5'-Phospho-D-1'-ribulosylformimino)-5-amino-1-(5''-phospho-D-ribosyl)-4-imidazolecarboxamide (R04640, EC 5.3.1.16). Catalysed by phosphoribosylformimino-5-aminoimidazole carboxamide ribotide isomerase: hisA (LU293_02490).
(5) N-(5'-Phospho-D-1'-ribulosylformimino)-5-amino-1-(5''-phospho-D-ribosyl)-4-imidazolecarboxamide <=> D-erythro-1-(Imidazol-4-yl)glycerol 3-phosphate. N-(5'-Phospho-D-1'-ribulosylformimino)-5-amino-1-(5''-phospho-D-ribosyl)-4-imidazolecarboxamide + L-Glutamine <=> D-erythro-1-(Imidazol-4-yl)glycerol 3-phosphate + 1-(5'-Phosphoribosyl)-5-amino-4-imidazolecarboxamide + L-Glutamate (R04558, EC 4.3.2.10). Catalysed by imidazole glycerol-phosphate synthase subunit HisF: hisF (LU293_05875); imidazole glycerol-phosphate synthase subunit HisH: hisH (LU293_04955).
(6) D-erythro-1-(Imidazol-4-yl)glycerol 3-phosphate <=> 3-(Imidazol-4-yl)-2-oxopropyl phosphate. D-erythro-1-(Imidazol-4-yl)glycerol 3-phosphate <=> 3-(Imidazol-4-yl)-2-oxopropyl phosphate + H2O (R03457, EC 4.2.1.19). Catalysed by imidazoleglycerol-phosphate dehydratase: hisB (LU293_04960).
(7) 3-(Imidazol-4-yl)-2-oxopropyl phosphate <=> L-Histidinol phosphate. L-Histidinol phosphate + 2-Oxoglutarate <=> 3-(Imidazol-4-yl)-2-oxopropyl phosphate + L-Glutamate (R03243, EC 2.6.1.9). Catalysed by histidinol-phosphate aminotransferase: hisC (LU293_06070).
(8) L-Histidinol phosphate <=> L-Histidinol. L-Histidinol phosphate + H2O <=> L-Histidinol + Orthophosphate (R03013, EC 3.1.3.15). Catalysed by histidinol-phosphatase: LU293_01595.
(9) L-Histidinol <=> L-Histidinal. L-Histidinol + NAD+ <=> L-Histidinal + NADH + H+ (R03012, EC 1.1.1.23). Catalysed by histidinol dehydrogenase: hisD (LU293_06065).
(10) L-Histidinal <=> L-Histidine. L-Histidinal + H2O + NAD+ <=> L-Histidine + NADH + H+ (R01163, EC 1.1.1.23). Catalysed by histidinol dehydrogenase: hisD.

Reaction sequence 3
(1) Phosphoenolpyruvate + D-Erythrose 4-phosphate <=> 2-Dehydro-3-deoxy-D-arabino-heptonate 7-phosphate. Phosphoenolpyruvate + D-Erythrose 4-phosphate + H2O <=> 2-Dehydro-3-deoxy-D-arabino-heptonate 7-phosphate + Orthophosphate (R01826, EC 2.5.1.54). Catalysed by 3-deoxy-7-phosphoheptulonate synthase: LU293_01105.
(2) 2-Dehydro-3-deoxy-D-arabino-heptonate 7-phosphate <=> 3-Dehydroquinate. 2-Dehydro-3-deoxy-D-arabino-heptonate 7-phosphate <=> 3-Dehydroquinate + Orthophosphate (R03083, EC 4.2.3.4). Catalysed by 3-dehydroquinate synthase: aroB (LU293_07125).
(3) 3-Dehydroquinate <=> 3-Dehydroshikimate. 3-Dehydroquinate <=> 3-Dehydroshikimate + H2O (R03084, EC 4.2.1.10). Catalysed by 3-dehydroquinate dehydratase II: aroQ (LU293_00445).
(4) 3-Dehydroshikimate <=> Shikimate. Shikimate + NADP+ <=> 3-Dehydroshikimate + NADPH + H+ (R02413, EC 1.1.1.25). Catalysed by shikimate dehydrogenase: aroE (LU293_04685).
(5) Shikimate <=> Shikimate 3-phosphate. ATP + Shikimate <=> ADP + Shikimate 3-phosphate (R02412, EC 2.7.1.71). Catalysed by shikimate kinase: LU293_07120.
(6) Shikimate 3-phosphate <=> 5-O-(1-Carboxyvinyl)-3-phosphoshikimate. Phosphoenolpyruvate + Shikimate 3-phosphate <=> Orthophosphate + 5-O-(1-Carboxyvinyl)-3-phosphoshikimate (R03460, EC 2.5.1.19). Catalysed by cyclohexadieny/prephenate dehydrogenase / 3-phosphoshikimate 1-carboxyvinyltransferase: LU293_08730.
(7) 5-O-(1-Carboxyvinyl)-3-phosphoshikimate <=> Chorismate. 5-O-(1-Carboxyvinyl)-3-phosphoshikimate <=> Chorismate + Orthophosphate (R01714, EC 4.2.3.5). Catalysed by chorismate synthase: aroC (LU293_01395).

Reaction sequence 4
(1) Chorismate <=> Anthranilate. Chorismate + Ammonia <=> Anthranilate + Pyruvate + H2O (R00985, EC 4.1.3.27). Catalysed by anthranilate synthase component I: LU293_04600; anthranilate synthase component II: LU293_01050, LU293_04595. Alternatively: Chorismate + L-Glutamine <=> Anthranilate + Pyruvate + L-Glutamate (R00986, EC 4.1.3.27). Catalysed by anthranilate synthase component I: LU293_04600; anthranilate synthase component II: LU293_01050, LU293_04595.
(2) Anthranilate <=> N-(5-Phospho-D-ribosyl)anthranilate. N-(5-Phospho-D-ribosyl)anthranilate + Diphosphate <=> Anthranilate + 5-Phospho-alpha-D-ribose 1-diphosphate (R01073, EC 2.4.2.18). Catalysed by anthranilate phosphoribosyltransferase: trpD (LU293_01055).
(3) N-(5-Phospho-D-ribosyl)anthranilate <=> 1-(2-Carboxyphenylamino)-1-deoxy-D-ribulose 5-phosphate (R03509, EC 5.3.1.24). Catalysed by phosphoribosylanthranilate isomerase: LU293_07210.
(4) 1-(2-Carboxyphenylamino)-1-deoxy-D-ribulose 5-phosphate <=> Indoleglycerol phosphate. 1-(2-Carboxyphenylamino)-1-deoxy-D-ribulose 5-phosphate <=> Indoleglycerol phosphate + CO2 + H2O (R03508, EC 4.1.1.48). Catalysed by indole-3-glycerol phosphate synthase: trpC (LU293_01060).
(5) Indoleglycerol phosphate <=> L-Tryptophan. L-Serine + Indoleglycerol phosphate <=> L-Tryptophan + D-Glyceraldehyde 3-phosphate + H2O (R02722, EC 4.2.1.20). Catalysed by tryptophan synthase alpha chain: trpA (LU293_07245); tryptophan synthase beta chain: trpB (LU293_07220).

Reaction sequence 5
(1) Acetyl-CoA + Oxaloacetate <=> Citrate. Citrate + CoA <=> Acetyl-CoA + H2O + Oxaloacetate (R00351, EC 2.3.3.1). Catalysed by citrate synthase: gltA (LU293_04555).
(2) Citrate <=> cis-Aconitate. Citrate <=> cis-Aconitate + H2O (R01325, EC 4.2.1.3). Catalysed by aconitate hydratase 2 / 2-methylisocitrate dehydratase: LU293_02590.
(3) cis-Aconitate <=> Isocitrate. Isocitrate <=> cis-Aconitate + H2O (R01900, EC 4.2.1.3). Catalysed by aconitate hydratase 2 / 2-methylisocitrate dehydratase: LU293_02590.
(4) Isocitrate <=> Glyoxylate. Isocitrate <=> Succinate + Glyoxylate (R00479, EC 4.1.3.1). Catalysed by isocitrate/methylisocitrate lyase: LU293_03650.
(5) Acetyl-CoA + Glyoxylate <=> (S)-Malate. (S)-Malate + CoA <=> Acetyl-CoA + H2O + Glyoxylate (R00472, EC 2.3.3.9). Catalysed by malate synthase: LU293_03645.
(6) (S)-Malate <=> Oxaloacetate. (S)-Malate + NAD+ <=> Oxaloacetate + NADH + H+ (R00342, EC 1.1.1.37). Catalysed by malate dehydrogenase: LU293_02105.

Reaction sequence 6
(1) L-Aspartate <=> 4-Phospho-L-aspartate. ATP + L-Aspartate <=> ADP + 4-Phospho-L-aspartate (R00480, EC 2.7.2.4). Catalysed by aspartate kinase: LU293_01285.
(2) 4-Phospho-L-aspartate <=> L-Aspartate 4-semialdehyde. L-Aspartate 4-semialdehyde + Orthophosphate + NADP+ <=> 4-Phospho-L-aspartate + NADPH + H+ (R02291, EC 1.2.1.11). Catalysed by aspartate-semialdehyde dehydrogenase: asd (LU293_00790).
(3) L-Aspartate 4-semialdehyde <=> L-Homoserine. L-Homoserine + NAD+ <=> L-Aspartate 4-semialdehyde + NADH + H+ (R01773, EC 1.1.1.3). Catalysed by homoserine dehydrogenase: LU293_01795. Alternatively: L-Homoserine + NADP+ <=> L-Aspartate 4-semialdehyde + NADPH + H+ (R01775, EC 1.1.1.3). Catalysed by homoserine dehydrogenase: LU293_01795.
(4) L-Homoserine <=> O-Phospho-L-homoserine. ATP + L-Homoserine <=> ADP + O-Phospho-L-homoserine (R01771, EC 2.7.1.39). Catalysed by homoserine kinase type II: LU293_05900.
(5) O-Phospho-L-homoserine <=> L-Threonine. O-Phospho-L-homoserine + H2O <=> L-Threonine + Orthophosphate (R01466, EC 4.2.3.1). Catalysed by threonine synthase: thrC (LU293_05120).

Reaction sequence 7
(1) 3-Methyl-2-oxobutanoic acid + Acetyl-CoA <=> alpha-Isopropylmalate. alpha-Isopropylmalate + CoA <=> Acetyl-CoA + 3-Methyl-2-oxobutanoic acid + H2O (R01213, EC 2.3.3.13). Catalysed by 2-isopropylmalate synthase: leuA (LU293_09250).
(2) alpha-Isopropylmalate <=> (2R,3S)-3-Isopropylmalate. alpha-Isopropylmalate <=> 2-Isopropylmaleate + H2O (R03968, EC 4.2.1.33). Catalysed by 3-isopropylmalate/(R)-2-methylmalate dehydratase large subunit: leuC (LU293_09660); 3-isopropylmalate/(R)-2-methylmalate dehydratase small subunit: leuD (LU293_09680). Then: (2R,3S)-3-Isopropylmalate <=> 2-Isopropylmaleate + H2O (R04001, EC 4.2.1.33). Catalysed by 3-isopropylmalate/(R)-2-methylmalate dehydratase large subunit: leuC; 3-isopropylmalate/(R)-2-methylmalate dehydratase small subunit: leuD.
(3) (2R,3S)-3-Isopropylmalate => 4-Methyl-2-oxopentanoate. (2R,3S)-3-Isopropylmalate + NAD+ <=> (2S)-2-Isopropyl-3-oxosuccinate + NADH + H+ (R04426, EC 1.1.1.85). Catalysed by 3-isopropylmalate dehydrogenase: leuB (LU293_09690). Then: 4-Methyl-2-oxopentanoate + CO2 <=> (2S)-2-Isopropyl-3-oxosuccinate (R01652). Non-enzymatic.

Reaction sequence 8
(1) Chorismate <=> Prephenate (R01715, EC 5.4.99.5). Catalysed by chorismate mutase / prephenate dehydratase: pheA (LU293_08725).
(2) Prephenate <=> Phenylpyruvate. Prephenate <=> Phenylpyruvate + H2O + CO2 (R01373, EC 4.2.1.51). Catalysed by chorismate mutase / prephenate dehydratase: pheA.
(3) Phenylpyruvate <=> L-Phenylalanine. L-Phenylalanine + 2-Oxoglutarate <=> Phenylpyruvate + L-Glutamate (R00694, EC 2.6.1.57, 2.6.1.9). Catalysed by histidinol-phosphate aminotransferase: hisC; aromatic-amino-acid transaminase: LU293_05510.

Reaction sequence 9
(1) Chorismate <=> Prephenate. Reaction R01715 (pheA), as in step 1 of reaction sequence 8.
(2) Prephenate <=> L-Arogenate. Oxaloacetate + L-Arogenate <=> L-Aspartate + Prephenate (R01731, EC 2.6.1.57). Catalysed by aromatic-amino-acid transaminase: LU293_05510.
(3) L-Arogenate <=> L-Tyrosine. L-Arogenate + NAD+ <=> L-Tyrosine + CO2 + NADH + H+ (R00732, EC 1.3.1.43). Catalysed by cyclohexadieny/prephenate dehydrogenase / 3-phosphoshikimate 1-carboxyvinyltransferase: LU293_08730.

Reaction sequence 10
(1) L-Serine <=> O-Acetyl-L-serine. L-Serine + Acetyl-CoA <=> O-Acetyl-L-serine + CoA (R00586, EC 2.3.1.30). Catalysed by serine O-acetyltransferase: cysE (LU293_00510).
(2) O-Acetyl-L-serine + Hydrogen sulfide <=> L-Cysteine. O-Acetyl-L-serine + Hydrogen sulfide <=> L-Cysteine + Acetate (R00897, EC 2.5.1.47). Catalysed by cysteine synthase: cysK (LU293_05210).

Reaction sequence 11 (genes listed for only part of it)
(1) L-Glutamate <=> L-Glutamyl-tRNA(Glu). tRNA(Glu) + L-Glutamate + ATP <=> L-Glutamyl-tRNA(Glu) + Diphosphate + AMP (R05578, EC 6.1.1.17). Catalysed by glutamyl-tRNA synthetase: gltX (LU293_05990).
(2) L-Glutamyl-tRNA(Glu) <=> (S)-4-Amino-5-oxopentanoate. L-Glutamyl-tRNA(Glu) + NADPH + H+ <=> (S)-4-Amino-5-oxopentanoate + tRNA(Glu) + NADP+ (R04109, EC 1.2.1.70). Catalysed by glutamyl-tRNA reductase: hemA (LU293_06265).
(3) (S)-4-Amino-5-oxopentanoate <=> 5-Aminolevulinate. 5-Aminolevulinate <=> (S)-4-Amino-5-oxopentanoate (R02272, EC 5.4.3.8). Catalysed by glutamate-1-semialdehyde 2,1-aminomutase: hemL (LU293_06590).
(4) 5-Aminolevulinate <=> Porphobilinogen. 2 5-Aminolevulinate <=> Porphobilinogen + 2 H2O (R00036, EC 4.2.1.24). Catalysed by porphobilinogen synthase: hemB (LU293_02240).
(5) Porphobilinogen <=> Hydroxymethylbilane. 4 Porphobilinogen + H2O <=> Hydroxymethylbilane + 4 Ammonia (R00084, EC 2.5.1.61). Catalysed by hydroxymethylbilane synthase: hemC (LU293_04800).
(6) Hydroxymethylbilane <=> Uroporphyrinogen III. Reaction R03165. No gene is listed for this step.
(7) Uroporphyrinogen III <=> Coproporphyrinogen III. Uroporphyrinogen III <=> Coproporphyrinogen III + 4 CO2 (R03197, EC 4.1.1.37). Catalysed by uroporphyrinogen decarboxylase: hemE (LU293_08465).
(8) Coproporphyrinogen III <=> Protoporphyrinogen IX. Coproporphyrinogen III + Oxygen <=> Protoporphyrinogen IX + 2 CO2 + 2 H2O (R03220, EC 1.3.3.3). Catalysed by coproporphyrinogen III oxidase: hemF (LU293_07280). Alternatively: Coproporphyrinogen III + 2 S-Adenosyl-L-methionine <=> Protoporphyrinogen IX + 2 CO2 + 2 L-Methionine + 2 5'-Deoxyadenosine (R06895, EC 1.3.98.3). Catalysed by oxygen-independent coproporphyrinogen III oxidase: hemN (LU293_03235).
(9) Protoporphyrinogen IX => Protoporphyrin. Protoporphyrinogen IX + 3 Acceptor <=> Protoporphyrin + 3 Reduced acceptor (R12605, EC 1.3.99.-). Catalysed by protoporphyrinogen IX oxidase: LU293_02025.
(10) Protoporphyrin <=> Heme. Protoporphyrin + Fe2+ <=> Heme + 2 H+ (R00310, EC 4.98.1.1). Catalysed by protoporphyrin/coproporphyrin ferrochelatase: hemH (LU293_02865).

Reaction sequence 12 (genes listed for only part of it)
(1) GTP <=> 2,5-Diamino-6-(5-phospho-D-ribosylamino)pyrimidin-4(3H)-one. GTP + 4 H2O <=> Formate + 2,5-Diamino-6-(5-phospho-D-ribosylamino)pyrimidin-4(3H)-one + 2 Orthophosphate (R00425, EC 3.5.4.25). Catalysed by GTP cyclohydrolase II: ribA (LU293_07285); 3,4-dihydroxy 2-butanone 4-phosphate synthase / GTP cyclohydrolase II: ribB (LU293_05135).
(2) 2,5-Diamino-6-(5-phospho-D-ribosylamino)pyrimidin-4(3H)-one <=> 5-Amino-6-(5'-phosphoribosylamino)uracil. 2,5-Diamino-6-(5-phospho-D-ribosylamino)pyrimidin-4(3H)-one + H2O <=> 5-Amino-6-(5'-phosphoribosylamino)uracil + Ammonia (R03459, EC 3.5.4.26). Catalysed by diaminohydroxyphosphoribosylaminopyrimidine deaminase / 5-amino-6-(5-phosphoribosylamino)uracil reductase: ribD (LU293_05075).
(3) 5-Amino-6-(5'-phosphoribosylamino)uracil <=> 5-Amino-6-(5'-phospho-D-ribitylamino)uracil. 5-Amino-6-(5'-phospho-D-ribitylamino)uracil + NADP+ <=> 5-Amino-6-(5'-phosphoribosylamino)uracil + NADPH + H+ (R03458, EC 1.1.1.193). Catalysed by diaminohydroxyphosphoribosylaminopyrimidine deaminase / 5-amino-6-(5-phosphoribosylamino)uracil reductase: ribD.
(4) 5-Amino-6-(5'-phospho-D-ribitylamino)uracil <=> 5-Amino-6-(1-D-ribitylamino)uracil. Reaction R07280. No gene is listed for this step.
(5) New starting compound: D-Ribulose 5-phosphate <=> L-3,4-Dihydroxybutan-2-one 4-phosphate. D-Ribulose 5-phosphate <=> L-3,4-Dihydroxybutan-2-one 4-phosphate + Formate (R07281, EC 4.1.99.12). Catalysed by 3,4-dihydroxy 2-butanone 4-phosphate synthase / GTP cyclohydrolase II: ribB.
(6) 5-Amino-6-(1-D-ribitylamino)uracil + L-3,4-Dihydroxybutan-2-one 4-phosphate <=> 6,7-Dimethyl-8-(D-ribityl)lumazine. 5-Amino-6-(1-D-ribitylamino)uracil + L-3,4-Dihydroxybutan-2-one 4-phosphate <=> 6,7-Dimethyl-8-(D-ribityl)lumazine + 2 H2O + Orthophosphate (R04457, EC 2.5.1.78). Catalysed by 6,7-dimethyl-8-ribityllumazine synthase: ribE (LU293_05870).
(7) 6,7-Dimethyl-8-(D-ribityl)lumazine <=> Riboflavin. 2 6,7-Dimethyl-8-(D-ribityl)lumazine <=> Riboflavin + 5-Amino-6-(1-D-ribitylamino)uracil (R00066, EC 2.5.1.9). Catalysed by riboflavin synthase: LU293_05080.
(8) Riboflavin <=> FMN. ATP + Riboflavin <=> ADP + FMN (R00549, EC 2.7.1.26). Catalysed by riboflavin kinase / FMN adenylyltransferase: ribF (LU293_02130).
(9) FMN <=> FAD. ATP + FMN <=> Diphosphate + FAD (R00161, EC 2.7.7.2). Catalysed by riboflavin kinase / FMN adenylyltransferase: ribF.

Reaction sequence 13 (genes listed for only part of it)
(1) L-Aspartate <=> 4-Phospho-L-aspartate. Reaction R00480 (LU293_01285), as in step 1 of reaction sequence 6.
(2) 4-Phospho-L-aspartate <=> L-Aspartate 4-semialdehyde. Reaction R02291 (asd), as in step 2 of reaction sequence 6.
(3) L-Aspartate 4-semialdehyde <=> (2S,4S)-4-Hydroxy-2,3,4,5-tetrahydrodipicolinate. L-Aspartate 4-semialdehyde + Pyruvate <=> (2S,4S)-4-Hydroxy-2,3,4,5-tetrahydrodipicolinate + H2O (R10147, EC 4.3.3.7). Catalysed by 4-hydroxy-tetrahydrodipicolinate synthase: dapA (LU293_04665).
(4) (2S,4S)-4-Hydroxy-2,3,4,5-tetrahydrodipicolinate <=> 2,3,4,5-Tetrahydrodipicolinate. 2,3,4,5-Tetrahydrodipicolinate + NAD+ + H2O <=> (2S,4S)-4-Hydroxy-2,3,4,5-tetrahydrodipicolinate + NADH + H+ (R04198, EC 1.17.1.8). Catalysed by 4-hydroxy-tetrahydrodipicolinate reductase: dapB (LU293_04850). Alternatively: 2,3,4,5-Tetrahydrodipicolinate + NADP+ + H2O <=> (2S,4S)-4-Hydroxy-2,3,4,5-tetrahydrodipicolinate + NADPH + H+ (R04199, EC 1.17.1.8). Catalysed by 4-hydroxy-tetrahydrodipicolinate reductase: dapB.
(5) 2,3,4,5-Tetrahydrodipicolinate <=> LL-2,6-Diaminoheptanedioate. Reaction R07613. No gene is listed for this step.
(6) LL-2,6-Diaminoheptanedioate <=> meso-2,6-Diaminoheptanedioate (R02735, EC 5.1.1.7). Catalysed by diaminopimelate epimerase: dapF (LU293_06910).
(7) meso-2,6-Diaminoheptanedioate <=> L-Lysine. meso-2,6-Diaminoheptanedioate <=> L-Lysine + CO2 (R00451, EC 4.1.1.20). Catalysed by diaminopimelate decarboxylase: lysA (LU293_06915).

Reaction sequence 14 (genes listed for only part of it)
(1) D-Glyceraldehyde 3-phosphate + Pyruvate <=> 1-Deoxy-D-xylulose 5-phosphate. Pyruvate + D-Glyceraldehyde 3-phosphate <=> 1-Deoxy-D-xylulose 5-phosphate + CO2 (R05636, EC 2.2.1.7). Catalysed by 1-deoxy-D-xylulose-5-phosphate synthase: LU293_07290.
(2) 1-Deoxy-D-xylulose 5-phosphate <=> 2-C-Methyl-D-erythritol 4-phosphate. 2-C-Methyl-D-erythritol 4-phosphate + NADP+ <=> 1-Deoxy-D-xylulose 5-phosphate + NADPH + H+ (R05688, EC 1.1.1.267). Catalysed by 1-deoxy-D-xylulose-5-phosphate reductoisomerase: dxr (LU293_01330).
(3) 2-C-Methyl-D-erythritol 4-phosphate <=> 4-(Cytidine 5'-diphospho)-2-C-methyl-D-erythritol. 2-C-Methyl-D-erythritol 4-phosphate + CTP <=> 4-(Cytidine 5'-diphospho)-2-C-methyl-D-erythritol + Diphosphate (R05633, EC 2.7.7.60). Catalysed by 2-C-methyl-D-erythritol 4-phosphate cytidylyltransferase: ispD (LU293_07875).
(4) 4-(Cytidine 5'-diphospho)-2-C-methyl-D-erythritol <=> 2-Phospho-4-(cytidine 5'-diphospho)-2-C-methyl-D-erythritol. Reaction R05634. No gene is listed for this step.
(5) 2-Phospho-4-(cytidine 5'-diphospho)-2-C-methyl-D-erythritol <=> 2-C-Methyl-D-erythritol 2,4-cyclodiphosphate. 2-Phospho-4-(cytidine 5'-diphospho)-2-C-methyl-D-erythritol <=> 2-C-Methyl-D-erythritol 2,4-cyclodiphosphate + CMP (R05637, EC 4.6.1.12). Catalysed by 2-C-methyl-D-erythritol 2,4-cyclodiphosphate synthase: ispF (LU293_01530).
(6) 2-C-Methyl-D-erythritol 2,4-cyclodiphosphate <=> 1-Hydroxy-2-methyl-2-butenyl 4-diphosphate. 2-C-Methyl-D-erythritol 2,4-cyclodiphosphate + 2 Reduced ferredoxin <=> 1-Hydroxy-2-methyl-2-butenyl 4-diphosphate + H2O + 2 Oxidized ferredoxin (R08689, EC 1.17.7.1). Catalysed by (E)-4-hydroxy-3-methylbut-2-enyl-diphosphate synthase: ispG (LU293_01185). Alternatively: 1-Hydroxy-2-methyl-2-butenyl 4-diphosphate + H2O + Oxidized flavodoxin <=> 2-C-Methyl-D-erythritol 2,4-cyclodiphosphate + Reduced flavodoxin (R10859, EC 1.17.7.3). Catalysed by (E)-4-hydroxy-3-methylbut-2-enyl-diphosphate synthase: ispG.
(7) 1-Hydroxy-2-methyl-2-butenyl 4-diphosphate <=> Isopentenyl diphosphate. 1-Hydroxy-2-methyl-2-butenyl 4-diphosphate + 2 Reduced ferredoxin + 2 H+ <=> Isopentenyl diphosphate + 2 Oxidized ferredoxin + H2O (R05884, EC 1.17.7.4). Catalysed by 4-hydroxy-3-methylbut-2-en-1-yl diphosphate reductase: ispH (LU293_07845).
(8) Isopentenyl diphosphate <=> Dimethylallyl diphosphate. Reaction R01123. No gene is listed for this step.

Reaction sequence 15 (genes listed for only part of it)
(1) L-Glutamyl-tRNA(Glu) <=> (S)-4-Amino-5-oxopentanoate. Reaction R04109 (hemA), as in step 2 of reaction sequence 11.
(2) (S)-4-Amino-5-oxopentanoate <=> 5-Aminolevulinate. Reaction R02272 (hemL), as in step 3 of reaction sequence 11.
(3) 5-Aminolevulinate <=> Porphobilinogen. Reaction R00036 (hemB), as in step 4 of reaction sequence 11.
(4) Porphobilinogen <=> Hydroxymethylbilane. Reaction R00084 (hemC), as in step 5 of reaction sequence 11.
(5) Hydroxymethylbilane <=> Uroporphyrinogen III. Reaction R03165. No gene is listed for this step.
(6) Uroporphyrinogen III <=> Precorrin 2. 2 S-Adenosyl-L-methionine + Uroporphyrinogen III <=> 2 S-Adenosyl-L-homocysteine + Precorrin 2 (R03194, EC 2.1.1.107). Catalysed by uroporphyrin-III C-methyltransferase / precorrin-2 dehydrogenase / sirohydrochlorin ferrochelatase: cysG (LU293_04770).
(7) Precorrin 2 <=> Sirohydrochlorin. Precorrin 2 + NAD+ <=> Sirohydrochlorin + NADH + H+ (R03947, EC 1.3.1.76). Catalysed by uroporphyrin-III C-methyltransferase / precorrin-2 dehydrogenase / sirohydrochlorin ferrochelatase: cysG.
(8) Sirohydrochlorin <=> Siroheme. Siroheme + 2 H+ <=> Fe2+ + Sirohydrochlorin (R02864, EC 4.99.1.4). Catalysed by uroporphyrin-III C-methyltransferase / precorrin-2 dehydrogenase / sirohydrochlorin ferrochelatase: cysG.

Reaction sequence 16 (genes listed for only part of it)
(1) Ammonia <=> L-Glutamine. ATP + L-Glutamate + Ammonia <=> ADP + Orthophosphate + L-Glutamine (R00253, EC 6.3.1.2). Catalysed by glutamine synthetase: glnA (LU293_00470).
(2) L-Glutamine <=> Carbamoyl phosphate. 2 ATP + L-Glutamine + HCO3- + H2O <=> 2 ADP + Orthophosphate + L-Glutamate + Carbamoyl phosphate (R00575, EC 6.3.5.5). Catalysed by carbamoyl-phosphate synthase large subunit: carB (LU293_08275); carbamoyl-phosphate synthase small subunit: carA (LU293_08255).
(3) Carbamoyl phosphate <=> L-Citrulline. Carbamoyl phosphate + L-Ornithine <=> Orthophosphate + L-Citrulline (R01398, EC 2.1.3.3). Catalysed by ornithine carbamoyltransferase: argF (LU293_08800).
(4) L-Citrulline <=> N-(L-Arginino)succinate. ATP + L-Citrulline + L-Aspartate <=> AMP + Diphosphate + N-(L-Arginino)succinate (R01954, EC 6.3.4.5). Catalysed by argininosuccinate synthase: argG (LU293_08110).
(5) N-(L-Arginino)succinate <=> L-Arginine. N-(L-Arginino)succinate <=> Fumarate + L-Arginine (R01086, EC 4.3.2.1). Catalysed by argininosuccinate lyase: argH (LU293_04795).
(6) L-Arginine <=> CO2 + Ammonia. Reaction R13308. No gene is listed for this step.

Reaction sequence 17 (genes listed for only part of it)
(1) L-Valine <=> 3-Methyl-2-oxobutanoic acid. Reaction R01214 (LU293_09265), as in step 5 of reaction sequence 1.
(2) 3-Methyl-2-oxobutanoic acid <=> 2-Dehydropantoate. 5,10-Methylenetetrahydrofolate + 3-Methyl-2-oxobutanoic acid + H2O <=> Tetrahydrofolate + 2-Dehydropantoate (R01226, EC 2.1.2.11). Catalysed by 3-methyl-2-oxobutanoate hydroxymethyltransferase: panB (LU293_05235).
(3) 2-Dehydropantoate <=> (R)-Pantoate. Reaction R02472. No gene is listed for this step.
(4) New starting compound: L-Aspartate <=> beta-Alanine. Reaction R00489. No gene is listed for this step.
(5) (R)-Pantoate + beta-Alanine <=> Pantothenate. ATP + (R)-Pantoate + beta-Alanine <=> AMP + Diphosphate + Pantothenate (R02473, EC 6.3.2.1). Catalysed by pantoate--beta-alanine ligase: panC (LU293_05240).

Reaction sequence 18 (genes listed for only part of it)
(1) Dimethylallyl diphosphate + Isopentenyl diphosphate <=> Geranyl diphosphate. Dimethylallyl diphosphate + Isopentenyl diphosphate <=> Diphosphate + Geranyl diphosphate (R01658, EC 2.5.1.1). Catalysed by farnesyl diphosphate synthase: LU293_03560.
(2) Geranyl diphosphate + Isopentenyl diphosphate <=> trans,trans-Farnesyl diphosphate. Geranyl diphosphate + Isopentenyl diphosphate <=> Diphosphate + trans,trans-Farnesyl diphosphate (R02003, EC 2.5.1.10). Catalysed by farnesyl diphosphate synthase: LU293_03560.
(3) trans,trans-Farnesyl diphosphate + Isopentenyl diphosphate <=> Geranylgeranyl diphosphate. Reaction R02061. No gene is listed for this step.

Further reactions
3-Oxo-OPC8-CoA <=> OPC6-CoA. OPC6-CoA + Acetyl-CoA <=> CoA + 3-Oxo-OPC8-CoA (R07891, EC 2.3.1.16). Catalysed by acetyl-CoA acyltransferase: fadA (LU293_05720).
3-Oxo-OPC6-CoA <=> OPC4-CoA. OPC4-CoA + Acetyl-CoA <=> CoA + 3-Oxo-OPC6-CoA (R07895, EC 2.3.1.16). Catalysed by acetyl-CoA acyltransferase: fadA.
3-Oxo-OPC4-CoA <=> (+)-7-Isojasmonic acid CoA. (+)-7-Isojasmonic acid CoA + Acetyl-CoA <=> CoA + 3-Oxo-OPC4-CoA (R07899, EC 2.3.1.16). Catalysed by acetyl-CoA acyltransferase: fadA.
Acetyl-CoA <=> Acetoacetyl-CoA. 2 Acetyl-CoA <=> CoA + Acetoacetyl-CoA (R00238, EC 2.3.1.16, 2.3.1.9). Catalysed by acetyl-CoA C-acetyltransferase: LU293_03920, LU293_08410; acetyl-CoA acyltransferase: fadA.
2-Phosphoglycolate <=> Glycolate. 2-Phosphoglycolate + H2O <=> Glycolate + Orthophosphate (R01334, EC 3.1.3.18). Catalysed by phosphoglycolate phosphatase: LU293_03575.
Hydrogen peroxide <=> Oxygen. 2 Hydrogen peroxide <=> Oxygen + 2 H2O (R00009, EC 1.11.1.6). Catalysed by catalase: LU293_06775.
Glycine <=> L-Serine. 5,10-Methylenetetrahydrofolate + Glycine + H2O <=> Tetrahydrofolate + L-Serine (R00945, EC 2.1.2.1). Catalysed by glycine hydroxymethyltransferase: LU293_03660.
Hydroxypyruvate <=> D-Glycerate. D-Glycerate + NAD+ <=> Hydroxypyruvate + NADH + H+ (R01388, EC 1.1.1.29). Catalysed by glycerate dehydrogenase: LU293_03595.
Glycine <=> Ammonia. Glycine + Tetrahydrofolate + NAD+ <=> 5,10-Methylenetetrahydrofolate + Ammonia + CO2 + NADH + H+ (R01221, EC 1.4.1.27). Catalysed by glycine cleavage system P protein (glycine dehydrogenase): gcvP (LU293_01035); dihydrolipoyl dehydrogenase: lpdA (LU293_04510); glycine cleavage system T protein (aminomethyltransferase): gcvT (LU293_01025); glycine cleavage system H protein: gcvH (LU293_01030).
Demethylmenaquinol <=> Menaquinol. Demethylmenaquinol + S-Adenosyl-L-methionine <=> Menaquinol + S-Adenosyl-L-homocysteine (R09736, EC 2.1.1.163). Catalysed by demethylmenaquinone methyltransferase / 2-methoxy-6-polyprenyl-1,4-benzoquinol methylase: ubiE (LU293_01615).

The pathway described above: Biosynthesis of secondary metabolites - Moraxella nasovis
KEGG pathway mns01110
Class: Pathway map
